# Cardiolipin Biosynthesis CL(8:0/13:0/a-17:0/a-25:0) (SMP0671099)

Organism: Rattus norvegicus
Category: Metabolite Pathway / Metabolic
Propagated by homology from SMP0228716

## Description
Cardiolipin (CL) is an important component of the inner mitochondrial membrane where it constitutes about 20% of the total lipid composition. It is essential for the optimal function of numerous enzymes that are involved in mitochondrial energy metabolism (Wikipedia). Cardiolipin biosynthesis occurs mainly in the mitochondria, but there also exists an alternative synthesis route for CDP-diacylglycerol that takes place in the endoplasmic reticulum. This second route may supplement this pathway. All membrane-localized enzymes are coloured dark green in the image. First, dihydroxyacetone phosphate (or glycerone phosphate) from glycolysis is used by the cytosolic enzyme glycerol-3-phosphate dehydrogenase [NAD(+)] to synthesize sn-glycerol 3-phosphate. Second, the mitochondrial outer membrane enzyme glycerol-3-phosphate acyltransferase esterifies an acyl-group to the sn-1 position of sn-glycerol 3-phosphate to form 1-acyl-sn-glycerol 3-phosphate (lysophosphatidic acid or LPA). Third, the enzyme 1-acyl-sn-glycerol-3-phosphate acyltransferase converts LPA into phosphatidic acid (PA or 1,2-diacyl-sn-glycerol 3-phosphate) by esterifying an acyl-group to the sn-2 position of the glycerol backbone. PA is then transferred to the inner mitochondrial membrane to continue cardiolipin synthesis. Fourth, magnesium-dependent phosphatidate cytidylyltransferase catalyzes the conversion of PA into CDP-diacylglycerol. Fifth, CDP-diacylglycerol--glycerol-3-phosphate 3-phosphatidyltransferase synthesizes phosphatidylglycerophosphate (PGP). Sixth, phosphatidylglycerophosphatase and protein-tyrosine phosphatase dephosphorylates PGP to form phosphatidylglycerol (PG). Last, cardiolipin synthase catalyzes the synthesis of cardiolipin by transferring a phosphatidyl group from a second CDP-diacylglycerol to PG. It requires a divalent metal cation cofactor.

## References
PMID 15057822, PMID 22673903, PMID 15489334, PMID 15632090